Nitrogen metabolism in Acidaminococcus sp. Marseille-P4266 (metagenomic species pangenome msp_0649)
Subsystem of Gut microbiome atlas model msp_0649, a genome-scale metabolic model of Acidaminococcus sp. Marseille-P4266 (metagenomic species pangenome msp_0649). It holds 4 reactions.
The model file names no subsystems; reactions are grouped by the subsystem or pathway that their identifiers have in BiGG, VMH, KEGG or MetaCyc, so a group may be only a fragment of its pathway.

reaction | equation | compartment | EC | gene rule | PMID
rxn00109: Ammonia:(acceptor) oxidoreductase | NADH + 2 H+ + Hydroxylamine => H2O + NAD + NH3 | cytosol | 1.7.1.10, 1.7.99.1 | - | -
rxn00388: Nitrile aminohydrolase | 2 H2O + R-CN <=> NH3 + Carboxylic acid | cytosol | 3.5.5.1, 3.5.5.2, 3.5.5.5, 3.5.5.7 | - | -
rxn01016: ATP:carbamate phosphotransferase | ADP + Carbamoylphosphate => ATP + H+ + Carbamate | cytosol | 2.7.2.2 | - | -
rxn14250: ethylnitronate:oxygen 2-oxidoreductase (nitrite-forming) | O2 + FMNH2 + Ethylnitronate => H2O + FMN + Acetaldehyde + Nitrite | cytosol | 1.13.12.16 | - | -